688246.3 (emmamglass/ProbioticsAndWomensHealth): Glycolysis / Gluconeogenesis
Organism: Hallella multisaccharivorax DSM 17128
23 reactions and 35 genes.
The model file names no subsystems; reactions are grouped by the subsystem or pathway that their identifiers have in BiGG, VMH, KEGG or MetaCyc, so a group may be only a fragment of its pathway.
The model names genes by KEGG entries, such as poc:NCTC13071_00871. These are probably homologs, not this organism's own genes.

1. Aldose 1-epimerase, EC 5.1.3.3
   D-Glucose ⇌ beta-D-Glucose  (cytosol)
   Genes: poc:NCTC13071_00871 or pdt:Prede_1728 or pdn:HMPREF9137_1999 or pdt:Prede_1731

2. Glucokinase, EC 2.7.1.1, 2.7.1.2
   ATP + beta-D-Glucose ⇌ beta-D-Glucose 6-phosphate + ADP + H+  (cytosol)
   Genes: bcel:BcellWH2_01739 or pru:PRU_0241 or dmc:btf_47 or myl:C3E77_01360

3. Glucose-6-Phosphate Isomerase, EC 5.1.3.15, 5.3.1.9
   D-glucose-6-phosphate ⇌ beta-D-Glucose 6-phosphate  (cytosol)
   Genes: pdt:Prede_1513

4. Glucose-6-Phosphate Isomerase, EC 5.3.1.9
   beta-D-Glucose 6-phosphate ⇌ D-fructose-6-phosphate  (cytosol)
   Genes: pdt:Prede_1513

5. Phosphoglucomutase, EC 5.4.2.2, 5.4.2.5
   Glucose-1-phosphate ⇌ D-glucose-6-phosphate  (cytosol)
   Genes: pdt:Prede_1717 or salx:SALLE_v1c03860

6. Alpha-D-Glucose-1-Phosphate Phosphohydrolase, EC 3.1.3.10
   H2O + Glucose-1-phosphate → Phosphate + ALPHA-D-GLUCOSE  (cytosol)
   Genes: bcac:CGC64_01290 or chg:AXF12_00260

7. ATP:alpha-D-glucose 6-phosphotransferase, EC 2.7.1.1, 2.7.1.2
   ATP + ALPHA-D-GLUCOSE ⇌ ADP + 6-O-phosphonato-alpha-D-glucopyranose + H+  (cytosol)
   Genes: bcel:BcellWH2_01739 or pru:PRU_0241 or dmc:btf_47 or myl:C3E77_01360

8. RXN-6182, EC 5.3.1.9
   6-O-phosphonato-alpha-D-glucopyranose ⇌ 6-O-phosphonato-beta-D-fructofuranose  (cytosol)
   Genes: pdt:Prede_1513

9. D-fructose 1,6-diphosphatase, EC 3.1.3.11
   1,6-di-O-phosphonato-beta-D-fructofuranose + H2O ⇌ Phosphate + 6-O-phosphonato-beta-D-fructofuranose  (cytosol)
   Genes: pdt:Prede_0600

10. 6-phosphofructokinase, EC 2.7.1.11
   ATP + 6-O-phosphonato-beta-D-fructofuranose ⇌ ADP + H+ + 1,6-di-O-phosphonato-beta-D-fructofuranose  (cytosol)
   Genes: pfus:ADJ77_11135

11. 1,6-Diphosphofructose aldolase, EC 4.1.2.13
   1,6-di-O-phosphonato-beta-D-fructofuranose ⇌ Glycerone-phosphate + Glyceraldehyde3-phosphate  (cytosol)
   Genes: poc:NCTC13071_02388

12. Triosephosphate Isomerase, EC 5.3.1.1
   Glyceraldehyde3-phosphate ⇌ Glycerone-phosphate  (cytosol)
   Genes: peo:AS203_08950 or pdt:Prede_2662

13. 3-phosphoglyceraldehyde dehydrogenase, EC 1.2.1.12, 1.2.1.59
   NAD + Phosphate + Glyceraldehyde3-phosphate ⇌ 1,3-Bisphospho-D-glycerate + NADH + H+  (cytosol)
   Genes: poc:NCTC13071_01938

14. 3-PGK, EC 2.7.2.3
   ATP + 3-Phosphoglycerate ⇌ ADP + 1,3-Bisphospho-D-glycerate  (cytosol)
   Genes: pje:CRM71_09505

15. 2-Phospho-D-glycerate 2,3-phosphomutase, EC 5.4.2.1, 5.4.2.11, 5.4.2.12
   3-Phosphoglycerate ⇌ 2-Phospho-D-glycerate  (cytosol)
   Genes: pdt:Prede_0342 or pdt:Prede_2298 or toh:BCB71_04125

16. 14-3-2-protein, EC 4.2.1.11
   2-Phospho-D-glycerate ⇌ H2O + Phosphoenolpyruvate  (cytosol)
   Genes: poc:NCTC13071_00830

17. ATP:pyruvate 2-O-phosphotransferase, EC 2.7.1.40
   ADP + Phosphoenolpyruvate + H+ ⇌ ATP + Pyruvate  (cytosol)
   Genes: pdt:Prede_2293

18. pyruvate synthase, EC 1.2.7.-, 1.2.7.1
   2 Oxidizedferredoxin + CoA + Pyruvate ⇌ 2 Reducedferredoxin + CO2 + Acetyl-CoA + H+  (cytosol)
   Genes: poc:NCTC13071_01562 or pfus:ADJ77_03660 or peo:AS203_09520 or pit:PIN17_A0727 or pdn:HMPREF9137_0543

19. pyruvate dehydrogenase E1 component alpha subunit, EC 1.2.4.1, 2.2.1.6, 4.1.1.1
   Pyruvate + TPP + H+ → CO2 + 2-Hydroxyethyl-ThPP  (cytosol)
   Genes: pdt:Prede_0816 or pdt:Prede_0815

20. Gtp:Oxaloacetate Carboxy-Lyase (Adding Gtp;Phosphoenolpyruvate-Forming), EC 4.1.1.32
   Oxaloacetate + GTP ⇌ CO2 + GDP + Phosphoenolpyruvate  (cytosol)
   Genes: tbm:BK010_04020

21. ATP:oxaloacetate carboxy-lyase (transphosphorylating), EC 4.1.1.49
   ATP + Oxaloacetate ⇌ ADP + CO2 + Phosphoenolpyruvate  (cytosol)
   Genes: poc:NCTC13071_00856

22. Enzyme N6-(Dihydrolipoyl)Lysine:Nad+ Oxidoreductase; Dihydrolipoyl Dehydrogenase, EC 1.8.1.4
   Dihydrolipoamide-E + NAD ⇌ Enzyme N6-(lipoyl)lysine + NADH + H+  (cytosol)
   Genes: peo:AS203_07195

23. Itp:Oxaloacetate Carboxy-Lyase (Adding Itp; Phosphoenolpyruvate-Forming), EC 4.1.1.32
   Oxaloacetate + ITP → CO2 + Phosphoenolpyruvate + IDP  (cytosol)
   Genes: tbm:BK010_04020